L-isoleucine biosynthesis V in an organism or community that the file does not name
Subsystem of TRUNC_070 (petemeng/metagenomics-best-practices), a genome-scale metabolic model of an organism or community that the file does not name. It holds 6 reactions.

reaction | equation | compartment | EC | gene rule | PMID
rxn00175_c0: Acetate:CoA ligase (AMP-forming) | ATP + CoA + Acetate => H+ + AMP + PPi + Acetyl-CoA | cytosol | 6.2.1.1 | - | -
rxn00226_c0: ATP:acetate adenylyltransferase | ATP + Acetate => PPi + Acetyl adenylate | cytosol | 6.2.1.1 | - | -
rxn00176_c0: acetyl adenylate:CoA acetyltransferase | CoA + Acetyl adenylate => H+ + AMP + Acetyl-CoA | cytosol | 6.2.1.1 | - | -
rxn00806_c0: L-Leucine:2-oxoglutarate aminotransferase | 2-Oxoglutarate + L-Leucine <=> L-Glutamate + 4MOP | cytosol | 2.6.1.42 | - | -
rxn00903_c0: L-Valine:2-oxoglutarate aminotransferase | 2-Oxoglutarate + L-Valine <=> L-Glutamate + 3-Methyl-2-oxobutanoate | cytosol | 2.6.1.42 | - | -
rxn01575_c0: L-Isoleucine:2-oxoglutarate aminotransferase | 2-Oxoglutarate + L-Isoleucine <=> L-Glutamate + 3MOP | cytosol | 2.6.1.42 | - | -